Reactions with no subsystem in Limosilactobacillus reuteri
Subsystem of Lreu_ca_gp_0531 (Lactobacillus_reuteri_MM41A_GEM), a genome-scale metabolic model of Limosilactobacillus reuteri. It holds 13 reactions and 5 genes.

1. Alcohol dehydrogenase (propanol)
   NAD+ + 1-Propanol <=> H+ + NADH + Propanal  (cytosol)

2. Cystathionine b synthase
   L-Homocysteine + L-Serine => L-Cystathionine + H2O  (cytosol)
   Genes: G_MBLCLPDI_01711

3. Cystathionine g lyase
   L-Cystathionine + H2O => 2-Oxobutanoate + L-Cysteine + Ammonium  (cytosol)
   Genes: G_MBLCLPDI_00320

4. SCYSSL
   2 Reduced glutathione + S-Sulfo-L-cysteine <=> L-Cysteine + Oxidized glutathione + H+ + Sulfite  (cytosol)

5. Biomass reaction
   0.0002165 10-Formyltetrahydrofolate + 0.498716 L-Alanine + 0.0002165 S-Adenosyl-L-methionine + 0.28717 L-Arginine + 0.234029 L-Asparagine + 0.234029 L-Aspartate + 52.5472 ATP + 0.00505328 Calcium + 0.00505328 Chloride + 0.00055921 CoA + 9.70851e-05 Co2+ + 0.129616 CTP + 0.000688333 Cu2+ + 0.0889105 L-Cysteine + 0.0254033 DATP + 0.0262295 DCTP + 0.0262295 DGTP + 0.0254033 DTTP + 0.0002165 FAD + 0.00651927 Fe2+ + 0.00758041 Fe3+ + 0.255489 L-Glutamine + 0.255489 L-Glutamate + 0.59478 Glycine + 0.000970851 Glycerol teichoic acid n45 unlinked unsubstituted + 0.000970851 Glycerol teichoic acid n45 unlinked D ala substituted + 0.000970851 Glycerol teichoic acid n45 unlinked glucose substituted + 0.208826 GTP + 47.1848 H2O + 0.0919765 L-Histidine + 0.28206 L-Isoleucine + 0.189503 Potassium + 0.437399 L-Leucine + 4.85426e-05 Lipoteichoic acid n24 linked glucose substituted + 4.85426e-05 Lipoteichoic acid n24 linked N acetyl D glucosamine + 4.85426e-05 Lipoteichoic acid n24 linked D alanine substituted + 4.85426e-05 Lipoteichoic acid n24 linked unsubstituted + 0.333158 L-Lysine + 0.149206 L-Methionine + 0.00842213 Magnesium + 0.0002165 5,10-Methylenetetrahydrofolate + 0.000670858 Mn2+ + 9.70851e-05 Menaquinol 8 + 0.00177763 NAD+ + 0.00043397 NADP+ + 0.00970851 Peptidoglycan subunit of Bacillus subtilis + 0.179865 L-Phenylalanine + 0.214611 L-Proline + 0.0002165 Pyridoxal 5'-phosphate + 0.0002165 Riboflavin + 0.209502 L-Serine + 0.00421155 Sulfate + 0.0002165 5,6,7,8-Tetrahydrofolate + 0.0002165 Thiamine diphosphate + 0.246292 L-Threonine + 0.0551861 L-Tryptophan + 0.133876 L-Tyrosine + 0.139904 UTP + 0.410827 L-Valine + 0.00033106 Zinc => 52.3774 ADP + 52.3774 H+ + 52.3732 Phosphate + 0.751345 Diphosphate  (cytosol)

6. NAD(P)H-flavin oxidoreductase
   Reduced FMN + NADP+ => FMN + H+ + NADPH  (cytosol)
   Genes: G_MBLCLPDI_00097

7. Flavodoxin reductase (NADPH), EC 1.19.1.1, 1.19.1.
   Flavodoxin (oxidized) - obsolete + H+ + NADPH => Flavodoxin (reduced) - obsolete + NADP+  (cytosol)

8. Glutaredoxin reductase, EC 1.8.4.2
   Glutaredoxin (oxidized) + 2 Reduced glutathione => Glutaredoxin (reduced) + Oxidized glutathione  (cytosol)

9. 2-hydroxyhepta-2,4-diene-1,7-dioate isomerase
   2-Hydroxyhepta-2-4-dienedioate <=> 2-Oxohept-3-ene-1,7-dioate  (cytosol)

10. 3-ketoacyl-CoA thiolase
   3-Oxohexanoyl-CoA + CoA => Acetyl-CoA + Butanoyl-CoA  (cytosol)

11. 3-ketoacyl-CoA thiolase
   3-Oxodecanoyl-CoA + CoA => Acetyl-CoA + Octanoyl-CoA (n-C8:0CoA)  (cytosol)

12. Nicotinate phosphoribosyltransferase
   Nicotinate D-ribonucleotide + Diphosphate <=> H+ + Nicotinate + 5-Phospho-alpha-D-ribose 1-diphosphate  (cytosol)
   Genes: G_MBLCLPDI_00310

13. Phosphoglycerate mutase
   3-Phospho-D-glycerate <=> D-Glycerate 2-phosphate  (cytosol)
   Genes: G_MBLCLPDI_01783